A KEGG organism pathway
Organism: Pseudomonas sp. CCOS 191 (Prokaryotes > Bacteria > other Gammaproteobacteria > Pseudomonas)
Projected from a reference pathway through KEGG orthologs, so not all of it need apply to this organism.

Reactions
* Nitrite => Nitric oxide. Nitric oxide + H2O + Ferricytochrome c <=> Nitrite + Ferrocytochrome c + H+ (R00783, EC 1.7.2.1). Catalysed by nitrite reductase (NO-forming): nirU (CCOS191_0291).
* Nitrite => Nitric oxide. Nitric oxide + H2O + Oxidized azurin <=> Nitrite + Reduced azurin + H+ (R00785, EC 1.7.2.1). Catalysed by nitrite reductase (NO-forming): nirU.
* Nitrite => Ammonia. Ammonia + 3 NAD+ + 2 H2O <=> Nitrite + 3 NADH + 3 H+ (R00787, EC 1.7.1.15). Catalysed by nitrite reductase (NADH) large subunit: nasB (CCOS191_4202); nitrite reductase (NADH) small subunit: CCOS191_4203.
* Carbamoyl phosphate => Carbamate. ATP + Carbamate <=> ADP + Carbamoyl phosphate (R01395, EC 2.7.2.2). Catalysed by carbamate kinase: arcC (CCOS191_1004).
* Ammonia => L-Glutamine. ATP + L-Glutamate + Ammonia <=> ADP + Orthophosphate + L-Glutamine (R00253, EC 6.3.1.2). Catalysed by glutamine synthetase: CCOS191_2822, puuA2 (CCOS191_5193), CCOS191_3928, CCOS191_3329, CCOS191_1454, puuA1 (CCOS191_0226), CCOS191_0227, glnA (CCOS191_0439).
* L-Glutamate <=> Ammonia. L-Glutamate + NAD+ + H2O <=> 2-Oxoglutarate + Ammonia + NADH + H+ (R00243, EC 1.4.1.2). Catalysed by glutamate dehydrogenase: gdhB (CCOS191_1589).
* L-Glutamate <=> Ammonia. L-Glutamate + NADP+ + H2O <=> 2-Oxoglutarate + Ammonia + NADPH + H+ (R00248, EC 1.4.1.13, 1.4.1.4). Catalysed by glutamate dehydrogenase (NADP+): gdhA2 (CCOS191_4639); glutamate synthase (NADPH) large chain: gltB (CCOS191_0391); glutamate synthase (NADPH) small chain: gltD (CCOS191_0392).
* L-Glutamine => L-Glutamate. 2 L-Glutamate + NADP+ <=> L-Glutamine + 2-Oxoglutarate + NADPH + H+ (R00114, EC 1.4.1.13). Catalysed by glutamate synthase (NADPH) large chain: gltB; glutamate synthase (NADPH) small chain: gltD.
* CO2 => HCO3-. HCO3- + H+ <=> CO2 + H2O (R10092, EC 4.2.1.1). Catalysed by carbonic anhydrase: cynT1 (CCOS191_0056), cynT2 (CCOS191_1655).
* HCO3- + Cyanate => Carbamate. Cyanate + H+ + HCO3- <=> CO2 + Carbamate (R03546, EC 4.2.1.104). Catalysed by cyanate lyase: cynS (CCOS191_1656).
* 2-Nitropropane => Nitrite. Ethylnitronate + Oxygen + Reduced FMN <=> Acetaldehyde + Nitrite + FMN + H2O (R00025, EC 1.13.12.16). Catalysed by nitronate monooxygenase: CCOS191_4892, CCOS191_2066.
* Nitrile => Ammonia. Nitrile + 2 H2O <=> Carboxylate + Ammonia (R00540, EC 3.5.5.1). Catalysed by nitrilase: CCOS191_1903.

Other genes on the map
* nasA (CCOS191_1600): Nitrate transporter [K02575]

This pathway is Nitrogen metabolism - Pseudomonas sp. CCOS 191.
KEGG pathway psec00910
Class: Metabolism > Energy metabolism

The biological process of the nitrogen cycle is a complex interplay among different microorganisms catalyzing different reactions, where nitrogen is found in various oxidation states ranging from +5 in nitrate to -3 in ammonia. The core nitrogen cycle involves four reduction pathways and two oxidation pathways. Nitrogen fixation is the process of reducing atmospheric molecular nitrogen to ammonia, a biologically useful reduced form incorporated into amino acids and other vital compounds. The ability of fixing atmospheric nitrogen by the nitrogenase enzyme complex is present in restricted prokaryotes (diazotrophs). The other reduction pathways are assimilatory nitrate reduction and dissimilatory nitrate reduction both for conversion to ammonia, and denitrification. Denitrification is a respiration in which nitrate or nitrite is reduced as a terminal electron acceptor under low oxygen or anoxic conditions, producing gaseous nitrogen compounds (N2, NO and N2O) to the atmosphere. The two oxidation pathways are nitrification and anaerobic ammonium oxidation (anammox). Nitrification is the oxidation of ammonia (NH3) with oxygen into nitrite followed by the oxidation of nitrite into nitrate. The first step is performed by ammonia-oxidizing microorganisms (e.g., Nitrosomonas and Nitrosococcus) and the second step by nitrite-oxidizing microorganisms (e.g., Nitrobacter). Anammox is a biochemical process of oxidizing ammonium (NH4+) into dinitrogen gas (N2) using nitrite as an electron acceptor. It occurs in the anammoxosome, a membrane bound compartment inside the cytoplasm, of anammox bacteria (e.g., Planctomycetes).
